Cardiolipin Biosynthesis CL(i-14:0/a-21:0/a-21:0/22:0) (SMP0425330)

Organism: Mus musculus
Category: Metabolite Pathway / Metabolic

Summary:
Cardiolipin (CL) is an important component of the inner mitochondrial membrane where it constitutes about 20% of the total lipid composition. It is essential for the optimal function of numerous enzymes that are involved in mitochondrial energy metabolism (Wikipedia). Cardiolipin biosynthesis occurs mainly in the mitochondria, but there also exists an alternative synthesis route for CDP-diacylglycerol that takes place in the endoplasmic reticulum. This second route may supplement this pathway. All membrane-localized enzymes are coloured dark green in the image. First, dihydroxyacetone phosphate (or glycerone phosphate) from glycolysis is used by the cytosolic enzyme glycerol-3-phosphate dehydrogenase [NAD(+)] to synthesize sn-glycerol 3-phosphate. Second, the mitochondrial outer membrane enzyme glycerol-3-phosphate acyltransferase esterifies an acyl-group to the sn-1 position of sn-glycerol 3-phosphate to form 1-acyl-sn-glycerol 3-phosphate (lysophosphatidic acid or LPA). Third, the enzyme 1-acyl-sn-glycerol-3-phosphate acyltransferase converts LPA into phosphatidic acid (PA or 1,2-diacyl-sn-glycerol 3-phosphate) by esterifying an acyl-group to the sn-2 position of the glycerol backbone. PA is then transferred to the inner mitochondrial membrane to continue cardiolipin synthesis. Fourth, magnesium-dependent phosphatidate cytidylyltransferase catalyzes the conversion of PA into CDP-diacylglycerol. Fifth, CDP-diacylglycerol--glycerol-3-phosphate 3-phosphatidyltransferase synthesizes phosphatidylglycerophosphate (PGP). Sixth, phosphatidylglycerophosphatase and protein-tyrosine phosphatase dephosphorylates PGP to form phosphatidylglycerol (PG). Last, cardiolipin synthase catalyzes the synthesis of cardiolipin by transferring a phosphatidyl group from a second CDP-diacylglycerol to PG. It requires a divalent metal cation cofactor.

References:
PMID 3027100, PMID 3755721, PMID 3015943, PMID 1721057, PMID 16682971, PMID 16141072